fatty acid biosynthesis initiation (type I) in Diaphorobacter nitroreducens
Subsystem of Diaphorobacter-nitroreducens (paromita98/RECONSTRUCTION-OF-GENOME-SCALE-METABOLIC-MODEL), a genome-scale metabolic model of Diaphorobacter nitroreducens. It holds 35 reactions and 24 genes.

1. Acetyl-CoA:carbon-dioxide ligase (ADP-forming), EC 6.4.1.2
   ATP + H2CO3 + Acetyl-CoA → Phosphate + H+ + ADP + Malonyl-CoA  (cytosol)
   Genes: (NZ_CP016278_1_1070731_1069202 or NZ_CP016278_1_3333368_3331914 or NZ_CP016278_1_3746194_3747792 or NZ_CP016278_1_599699_600649) and NZ_CP016278_1_181533_180691

2. Malonyl-CoA:[acyl-carrier-protein] S-malonyltransferase, EC 2.3.1.86
   Malonyl-CoA + ACP → CoA + Malonyl-acyl-carrierprotein-  (cytosol)
   Genes: NZ_CP016278_1_2143657_2142218 or NZ_CP016278_1_2519788_2518397 or NZ_CP016278_1_291452_293074 or NZ_CP016278_1_3121059_3119557 or NZ_CP016278_1_3744512_3746128 or NZ_CP016278_1_676449_678056

3. Octanoyl-[acyl-carrier protein]:malonyl-[acyl-carrier-protein] C-acyltransferase (decarboxylating), EC 2.3.1.180
   H+ + Octanoyl-ACP + Malonyl-acyl-carrierprotein- → CO2 + 3-oxodecanoyl-acp + ACP  (cytosol)
   Genes: NZ_CP016278_1_129987_130961 or NZ_CP016278_1_133138_134355 or NZ_CP016278_1_1539535_1540794 or NZ_CP016278_1_2143657_2142218 or NZ_CP016278_1_2519788_2518397 or NZ_CP016278_1_2683407_2682199 or NZ_CP016278_1_291452_293074 or NZ_CP016278_1_3121059_3119557 or NZ_CP016278_1_3744512_3746128 or NZ_CP016278_1_676449_678056

4. (3R)-3-Hydroxydecanoyl-[acyl-carrier-protein]:NADP+ oxidoreductase, EC 2.3.1.86
   H+ + NADPH + 3-oxodecanoyl-acp → NADP + (R)-3-Hydroxydecanoyl-[acyl-carrier protein]  (cytosol)
   Genes: NZ_CP016278_1_131972_132709 or NZ_CP016278_1_2143657_2142218 or NZ_CP016278_1_2519788_2518397 or NZ_CP016278_1_291452_293074 or NZ_CP016278_1_3121059_3119557 or NZ_CP016278_1_3744512_3746128 or NZ_CP016278_1_676449_678056

5. (3R)-3-Hydroxybutanoyl-[acyl-carrier-protein] hydro-lyase, EC 2.3.1.86
   (R)-3-Hydroxydecanoyl-[acyl-carrier protein] ⇌ H2O + (2E)-Decenoyl-[acp]  (cytosol)
   Genes: NZ_CP016278_1_1669303_1668869 or NZ_CP016278_1_2143657_2142218 or NZ_CP016278_1_2519788_2518397 or NZ_CP016278_1_2683943_2683434 or NZ_CP016278_1_291452_293074 or NZ_CP016278_1_3121059_3119557 or NZ_CP016278_1_3744512_3746128 or NZ_CP016278_1_676449_678056

6. Decanoyl-[acyl-carrier protein]:malonyl-CoA C-acyltransferase(decarboxylating, oxoacyl- and enoyl-reducing), EC 2.3.1.86
   H+ + NADH + (2E)-Decenoyl-[acp] → NAD + Decanoyl-ACP  (cytosol)
   Genes: NZ_CP016278_1_2143657_2142218 or NZ_CP016278_1_2519788_2518397 or NZ_CP016278_1_291452_293074 or NZ_CP016278_1_3121059_3119557 or NZ_CP016278_1_3744512_3746128 or NZ_CP016278_1_676449_678056 or NZ_CP016278_1_863707_862931

7. Decanoyl-[acyl-carrier protein]:malonyl-[acyl-carrier-protein] C-acyltransferase (decarboxylating), EC 2.3.1.180
   H+ + Decanoyl-ACP + Malonyl-acyl-carrierprotein- → CO2 + 3-oxododecanoyl-acp + ACP  (cytosol)
   Genes: NZ_CP016278_1_129987_130961 or NZ_CP016278_1_133138_134355 or NZ_CP016278_1_1539535_1540794 or NZ_CP016278_1_2143657_2142218 or NZ_CP016278_1_2519788_2518397 or NZ_CP016278_1_2683407_2682199 or NZ_CP016278_1_291452_293074 or NZ_CP016278_1_3121059_3119557 or NZ_CP016278_1_3744512_3746128 or NZ_CP016278_1_676449_678056

8. (3R)-3-Hydroxydodecanoyl-[acyl-carrier-protein]:NADP+ oxidoreductase, EC 2.3.1.86
   NADP + D-3-Hydroxydodecanoyl-[acp] ⇌ H+ + NADPH + 3-oxododecanoyl-acp  (cytosol)
   Genes: NZ_CP016278_1_131972_132709 or NZ_CP016278_1_2143657_2142218 or NZ_CP016278_1_2519788_2518397 or NZ_CP016278_1_291452_293074 or NZ_CP016278_1_3121059_3119557 or NZ_CP016278_1_3744512_3746128 or NZ_CP016278_1_676449_678056

9. acetyl-CoA:[acyl-carrier-protein] S-acetyltransferase, EC 2.3.1.38
   Acetyl-CoA + ACP ⇌ CoA + Acetyl-ACP  (cytosol)
   Genes: (NZ_CP016278_1_1929477_1919632 or NZ_CP016278_1_1932855_1926496 or NZ_CP016278_1_1939452_1929874) and (NZ_CP016278_1_1942721_1939569 or NZ_CP016278_1_1950698_1947528)

10. Acyl-[acyl-carrier-protein]:malonyl-[acyl-carrier-protein] C-acyltransferase (decarboxylating), EC 2.3.1.180
   H+ + Malonyl-acyl-carrierprotein- + Acetyl-ACP → CO2 + Acetoacetyl-ACP + ACP  (cytosol)
   Genes: NZ_CP016278_1_129987_130961 or NZ_CP016278_1_133138_134355 or NZ_CP016278_1_1539535_1540794 or NZ_CP016278_1_2143657_2142218 or NZ_CP016278_1_2519788_2518397 or NZ_CP016278_1_2683407_2682199 or NZ_CP016278_1_291452_293074 or NZ_CP016278_1_3121059_3119557 or NZ_CP016278_1_3744512_3746128 or NZ_CP016278_1_676449_678056

11. (3R)-3-Hydroxybutanoyl-[acyl-carrier protein]:NADP+ oxidoreductase, EC 2.3.1.86
   NADP + (R)-3-Hydroxybutanoyl-[acyl-carrier protein] ⇌ H+ + NADPH + Acetoacetyl-ACP  (cytosol)
   Genes: NZ_CP016278_1_131972_132709 or NZ_CP016278_1_2143657_2142218 or NZ_CP016278_1_2519788_2518397 or NZ_CP016278_1_291452_293074 or NZ_CP016278_1_3121059_3119557 or NZ_CP016278_1_3744512_3746128 or NZ_CP016278_1_676449_678056

12. Decanoyl-[acyl-carrier protein]:malonyl-CoA C-acyltransferase(decarboxylating, oxoacyl- and enoyl-reducing and thioester-hydrolysing), EC 2.3.1.86, 2.3.1.85
   H+ + NADPH + (2E)-Decenoyl-[acp] → NADP + Decanoyl-ACP  (cytosol)
   Genes: NZ_CP016278_1_2143657_2142218 or NZ_CP016278_1_2519788_2518397 or NZ_CP016278_1_291452_293074 or NZ_CP016278_1_3121059_3119557 or NZ_CP016278_1_3744512_3746128 or NZ_CP016278_1_676449_678056

13. Tetradecanoyl-[acyl-carrier protein]:malonyl-[acyl-carrier-protein] C-acyltransferase (decarboxylating), EC 2.3.1.180
   H+ + Myristoyl-ACP + Malonyl-acyl-carrierprotein- → CO2 + 3-oxohexadecanoyl-acp + ACP  (cytosol)
   Genes: NZ_CP016278_1_129987_130961 or NZ_CP016278_1_133138_134355 or NZ_CP016278_1_1539535_1540794 or NZ_CP016278_1_2143657_2142218 or NZ_CP016278_1_2519788_2518397 or NZ_CP016278_1_2683407_2682199 or NZ_CP016278_1_291452_293074 or NZ_CP016278_1_3121059_3119557 or NZ_CP016278_1_3744512_3746128 or NZ_CP016278_1_676449_678056

14. (3R)-3-Hydroxypalmitoyl-[acyl-carrier-protein]:NADP+ oxidoreductase, EC 2.3.1.86
   NADP + R-3-hydroxypalmitoyl-acyl-carrierprotein- ⇌ H+ + NADPH + 3-oxohexadecanoyl-acp  (cytosol)
   Genes: NZ_CP016278_1_131972_132709 or NZ_CP016278_1_2143657_2142218 or NZ_CP016278_1_2519788_2518397 or NZ_CP016278_1_291452_293074 or NZ_CP016278_1_3121059_3119557 or NZ_CP016278_1_3744512_3746128 or NZ_CP016278_1_676449_678056

15. dodecanoyl-[acyl-carrier-protein]:malonyl-[acyl-carrier-protein] C-acyltransferase (decarboxylating), EC 2.3.1.180
   H+ + Dodecanoyl-ACP + Malonyl-acyl-carrierprotein- → CO2 + 3-oxotetradecanoyl-acp + ACP  (cytosol)
   Genes: NZ_CP016278_1_129987_130961 or NZ_CP016278_1_133138_134355 or NZ_CP016278_1_1539535_1540794 or NZ_CP016278_1_2143657_2142218 or NZ_CP016278_1_2519788_2518397 or NZ_CP016278_1_2683407_2682199 or NZ_CP016278_1_291452_293074 or NZ_CP016278_1_3121059_3119557 or NZ_CP016278_1_3744512_3746128 or NZ_CP016278_1_676449_678056

16. (3R)-3-Hydroxytetradecanoyl-[acyl-carrier-protein]:NADP+ oxidoreductase, EC 2.3.1.86
   NADP + HMA ⇌ H+ + NADPH + 3-oxotetradecanoyl-acp  (cytosol)
   Genes: NZ_CP016278_1_131972_132709 or NZ_CP016278_1_2143657_2142218 or NZ_CP016278_1_2519788_2518397 or NZ_CP016278_1_291452_293074 or NZ_CP016278_1_3121059_3119557 or NZ_CP016278_1_3744512_3746128 or NZ_CP016278_1_676449_678056

17. butyryl-[acyl-carrier protein]:malonyl-[acyl-carrier-protein] C-acyltransferase (decarboxylating), EC 2.3.1.180
   H+ + Butyryl-ACP + Malonyl-acyl-carrierprotein- → CO2 + 3-Oxohexanoyl-[acp] + ACP  (cytosol)
   Genes: NZ_CP016278_1_129987_130961 or NZ_CP016278_1_133138_134355 or NZ_CP016278_1_1539535_1540794 or NZ_CP016278_1_2143657_2142218 or NZ_CP016278_1_2519788_2518397 or NZ_CP016278_1_2683407_2682199 or NZ_CP016278_1_291452_293074 or NZ_CP016278_1_3121059_3119557 or NZ_CP016278_1_3744512_3746128 or NZ_CP016278_1_676449_678056

18. (3R)-3-Hydroxyhexanoyl-[acyl-carrier-protein]:NADP+ oxidoreductase, EC 2.3.1.86
   NADP + D-3-Hydroxyhexanoyl-[acp] ⇌ H+ + NADPH + 3-Oxohexanoyl-[acp]  (cytosol)
   Genes: NZ_CP016278_1_131972_132709 or NZ_CP016278_1_2143657_2142218 or NZ_CP016278_1_2519788_2518397 or NZ_CP016278_1_291452_293074 or NZ_CP016278_1_3121059_3119557 or NZ_CP016278_1_3744512_3746128 or NZ_CP016278_1_676449_678056

19. hexanoyl-[acyl-carrier protein]:malonyl-[acyl-carrier-protein] C-acyltransferase (decarboxylating), EC 2.3.1.180
   H+ + Hexanoyl-ACP + Malonyl-acyl-carrierprotein- → CO2 + 3-oxooctanoyl-acp + ACP  (cytosol)
   Genes: NZ_CP016278_1_129987_130961 or NZ_CP016278_1_133138_134355 or NZ_CP016278_1_1539535_1540794 or NZ_CP016278_1_2143657_2142218 or NZ_CP016278_1_2519788_2518397 or NZ_CP016278_1_2683407_2682199 or NZ_CP016278_1_291452_293074 or NZ_CP016278_1_3121059_3119557 or NZ_CP016278_1_3744512_3746128 or NZ_CP016278_1_676449_678056

20. (3R)-3-Hydroxyoctanoyl-[acyl-carrier-protein]:NADP+ oxidoreductase, EC 2.3.1.86
   NADP + (R)-3-Hydroxyoctanoyl-[acyl-carrier protein] ⇌ H+ + NADPH + 3-oxooctanoyl-acp  (cytosol)
   Genes: NZ_CP016278_1_131972_132709 or NZ_CP016278_1_2143657_2142218 or NZ_CP016278_1_2519788_2518397 or NZ_CP016278_1_291452_293074 or NZ_CP016278_1_3121059_3119557 or NZ_CP016278_1_3744512_3746128 or NZ_CP016278_1_676449_678056

21. Butyryl-[acyl-carrier protein]:malonyl-CoA C-acyltransferase(decarboxylating, oxoacyl- and enoyl-reducing), EC 2.3.1.86
   H+ + NADH + But-2-enoyl-[acyl-carrier protein] → NAD + Butyryl-ACP  (cytosol)
   Genes: NZ_CP016278_1_2143657_2142218 or NZ_CP016278_1_2519788_2518397 or NZ_CP016278_1_291452_293074 or NZ_CP016278_1_3121059_3119557 or NZ_CP016278_1_3744512_3746128 or NZ_CP016278_1_676449_678056 or NZ_CP016278_1_863707_862931

22. Dodecanoyl-[acyl-carrier protein]:malonyl-CoA C-acyltransferase(decarboxylating, oxoacyl- and enoyl-reducing), EC 2.3.1.86
   H+ + NADH + (2E)-Dodecenoyl-[acp] → NAD + Dodecanoyl-ACP  (cytosol)
   Genes: NZ_CP016278_1_2143657_2142218 or NZ_CP016278_1_2519788_2518397 or NZ_CP016278_1_291452_293074 or NZ_CP016278_1_3121059_3119557 or NZ_CP016278_1_3744512_3746128 or NZ_CP016278_1_676449_678056 or NZ_CP016278_1_863707_862931

23. (3R)-3-Hydroxybutanoyl-[acyl-carrier-protein] hydro-lyase, EC 2.3.1.86
   D-3-Hydroxyhexanoyl-[acp] ⇌ H2O + (2E)-Hexenoyl-[acp]  (cytosol)
   Genes: NZ_CP016278_1_1669303_1668869 or NZ_CP016278_1_2143657_2142218 or NZ_CP016278_1_2519788_2518397 or NZ_CP016278_1_2683943_2683434 or NZ_CP016278_1_291452_293074 or NZ_CP016278_1_3121059_3119557 or NZ_CP016278_1_3744512_3746128 or NZ_CP016278_1_676449_678056

24. Hexanoyl-[acyl-carrier protein]:malonyl-CoA C-acyltransferase(decarboxylating, oxoacyl- and enoyl-reducing), EC 2.3.1.86
   H+ + NADH + (2E)-Hexenoyl-[acp] → NAD + Hexanoyl-ACP  (cytosol)
   Genes: NZ_CP016278_1_2143657_2142218 or NZ_CP016278_1_2519788_2518397 or NZ_CP016278_1_291452_293074 or NZ_CP016278_1_3121059_3119557 or NZ_CP016278_1_3744512_3746128 or NZ_CP016278_1_676449_678056 or NZ_CP016278_1_863707_862931

25. Hexanoyl-[acyl-carrier protein]:oxoacyl- and enoyl-reducing and thioester-hydrolysing), EC 2.3.1.86, 2.3.1.85
   H+ + NADPH + (2E)-Hexenoyl-[acp] → NADP + Hexanoyl-ACP  (cytosol)
   Genes: NZ_CP016278_1_2143657_2142218 or NZ_CP016278_1_2519788_2518397 or NZ_CP016278_1_291452_293074 or NZ_CP016278_1_3121059_3119557 or NZ_CP016278_1_3744512_3746128 or NZ_CP016278_1_676449_678056

26. (3R)-3-Hydroxypalmitoyl-[acyl-carrier-protein] hydro-lyase, EC 2.3.1.86
   R-3-hydroxypalmitoyl-acyl-carrierprotein- ⇌ H2O + (2E)-Hexadecenoyl-[acp]  (cytosol)
   Genes: NZ_CP016278_1_1669303_1668869 or NZ_CP016278_1_2143657_2142218 or NZ_CP016278_1_2519788_2518397 or NZ_CP016278_1_2683943_2683434 or NZ_CP016278_1_291452_293074 or NZ_CP016278_1_3121059_3119557 or NZ_CP016278_1_3744512_3746128 or NZ_CP016278_1_676449_678056

27. Hexadecanoyl-[acyl-carrier protein]:malonyl-CoA C-acyltransferase(decarboxylating, oxoacyl- and enoyl-reducing), EC 2.3.1.86
   H+ + NADH + (2E)-Hexadecenoyl-[acp] → NAD + hexadecanoyl-acp  (cytosol)
   Genes: NZ_CP016278_1_2143657_2142218 or NZ_CP016278_1_2519788_2518397 or NZ_CP016278_1_291452_293074 or NZ_CP016278_1_3121059_3119557 or NZ_CP016278_1_3744512_3746128 or NZ_CP016278_1_676449_678056 or NZ_CP016278_1_863707_862931

28. Hexadecanoyl-[acyl-carrier protein:malonyl-CoA C-acyltransferase(decarboxylating, oxoacyl- and enoyl-reducing and thioester-hydrolysing), EC 2.3.1.86, 2.3.1.85
   H+ + NADPH + (2E)-Hexadecenoyl-[acp] → NADP + hexadecanoyl-acp  (cytosol)
   Genes: NZ_CP016278_1_2143657_2142218 or NZ_CP016278_1_2519788_2518397 or NZ_CP016278_1_291452_293074 or NZ_CP016278_1_3121059_3119557 or NZ_CP016278_1_3744512_3746128 or NZ_CP016278_1_676449_678056

29. (3R)-3-Hydroxybutanoyl-[acyl-carrier-protein] hydro-lyase, EC 2.3.1.86
   (R)-3-Hydroxyoctanoyl-[acyl-carrier protein] → H2O + (2E)-Octenoyl-[acp]  (cytosol)
   Genes: NZ_CP016278_1_1669303_1668869 or NZ_CP016278_1_2143657_2142218 or NZ_CP016278_1_2519788_2518397 or NZ_CP016278_1_2683943_2683434 or NZ_CP016278_1_291452_293074 or NZ_CP016278_1_3121059_3119557 or NZ_CP016278_1_3744512_3746128 or NZ_CP016278_1_676449_678056

30. Octanoyl-[acyl-carrier protein]:malonyl-CoA C-acyltransferase(decarboxylating, oxoacyl- and enoyl-reducing), EC 2.3.1.86
   H+ + NADH + (2E)-Octenoyl-[acp] → NAD + Octanoyl-ACP  (cytosol)
   Genes: NZ_CP016278_1_2143657_2142218 or NZ_CP016278_1_2519788_2518397 or NZ_CP016278_1_291452_293074 or NZ_CP016278_1_3121059_3119557 or NZ_CP016278_1_3744512_3746128 or NZ_CP016278_1_676449_678056 or NZ_CP016278_1_863707_862931

31. Octanoyl-[acyl-carrier protein]:malonyl-CoA C-acyltransferase(decarboxylating, oxoacyl- and enoyl-reducing and thioester-hydrolysing), EC 2.3.1.86, 2.3.1.85
   H+ + NADPH + (2E)-Octenoyl-[acp] → NADP + Octanoyl-ACP  (cytosol)
   Genes: NZ_CP016278_1_2143657_2142218 or NZ_CP016278_1_2519788_2518397 or NZ_CP016278_1_291452_293074 or NZ_CP016278_1_3121059_3119557 or NZ_CP016278_1_3744512_3746128 or NZ_CP016278_1_676449_678056

32. (3R)-3-Hydroxypalmitoyl-[acyl-carrier-protein] hydro-lyase, EC 2.3.1.86
   HMA ⇌ H2O + (2E)-Tetradecenoyl-[acp]  (cytosol)
   Genes: NZ_CP016278_1_1669303_1668869 or NZ_CP016278_1_2143657_2142218 or NZ_CP016278_1_2519788_2518397 or NZ_CP016278_1_2683943_2683434 or NZ_CP016278_1_291452_293074 or NZ_CP016278_1_3121059_3119557 or NZ_CP016278_1_3744512_3746128 or NZ_CP016278_1_676449_678056

33. Tetradecanoyl-[acyl-carrier protein]:malonyl-CoA C-acyltransferase(decarboxylating, oxoacyl- and enoyl-reducing), EC 2.3.1.86
   H+ + NADH + (2E)-Tetradecenoyl-[acp] → NAD + Myristoyl-ACP  (cytosol)
   Genes: NZ_CP016278_1_2143657_2142218 or NZ_CP016278_1_2519788_2518397 or NZ_CP016278_1_291452_293074 or NZ_CP016278_1_3121059_3119557 or NZ_CP016278_1_3744512_3746128 or NZ_CP016278_1_676449_678056 or NZ_CP016278_1_863707_862931

34. Tetradecanoyl-[acyl-carrier protein]:malonyl-CoA C-acyltransferase(decarboxylating, oxoacyl- and enoyl-reducing and thioester-hydrolysing), EC 2.3.1.86, 2.3.1.85
   H+ + NADPH + (2E)-Tetradecenoyl-[acp] → NADP + Myristoyl-ACP  (cytosol)
   Genes: NZ_CP016278_1_2143657_2142218 or NZ_CP016278_1_2519788_2518397 or NZ_CP016278_1_291452_293074 or NZ_CP016278_1_3121059_3119557 or NZ_CP016278_1_3744512_3746128 or NZ_CP016278_1_676449_678056

35. Dodecanoyl-[acyl-carrier protein]: malonyl-CoA C-acyltransferase(decarboxylating, oxoacyl- and enoyl-reducing and thioester-hydrolysing), EC 2.3.1.86, 2.3.1.85
   H+ + NADPH + (2E)-Dodecenoyl-[acp] → NADP + Dodecanoyl-ACP  (cytosol)
   Genes: NZ_CP016278_1_2143657_2142218 or NZ_CP016278_1_2519788_2518397 or NZ_CP016278_1_291452_293074 or NZ_CP016278_1_3121059_3119557 or NZ_CP016278_1_3744512_3746128 or NZ_CP016278_1_676449_678056